One subsystem of The Consensus Genome-Scale Metabolic Model of Yeast (hongzhonglu/digital_cell_course), a genome-scale metabolic model of Saccharomyces cerevisiae S288C: 26 reactions and 42 genes.

1. mitochondrial alcohol dehydrogenase, EC 1.1.1.1
   acetaldehyde + H+ + NADH → ethanol + NAD  (mitochondrion)
   Genes: ADH4 or ADH3
   Evidence: PMID 12499363

2. aldehyde dehydrogenase (acetylaldehyde, NAD), EC 1.2.1.5
   acetaldehyde + H2O + NAD → acetate + 2 H+ + NADH  (mitochondrion)
   Genes: ALD4
   Evidence: PMID 15256563

3. D-fructose 1-phosphate D-glyceraldehyde-3-phosphate-lyase, EC 4.1.2.13
   D-fructose 1-phosphate ⇌ D-glyceraldehyde + dihydroxyacetone phosphate  (cytoplasm)
   Genes: FBA1

4. fructose-bisphosphate aldolase, EC 4.1.2.13
   D-fructose 1,6-bisphosphate ⇌ dihydroxyacetone phosphate + glyceraldehyde 3-phosphate  (cytoplasm)
   Genes: FBA1
   Evidence: PMID 8435847

5. sedoheptulose 1,7-bisphosphate D-glyceraldehyde-3-phosphate-lyase, EC 4.1.2.13
   sedoheptulose 1,7-bisphosphate ⇌ D-erythrose 4-phosphate + dihydroxyacetone phosphate  (cytoplasm)
   Genes: FBA1

6. triose-phosphate isomerase, EC 5.3.1.1
   dihydroxyacetone phosphate ⇌ glyceraldehyde 3-phosphate  (cytoplasm)
   Genes: TPI1
   Evidence: PMID 6759603

7. glyceraldehyde-3-phosphate dehydrogenase, EC 1.2.1.12
   glyceraldehyde 3-phosphate + NAD + phosphate ⇌ 1,3-bisphospho-D-glycerate + H+ + NADH  (cytoplasm)
   Genes: TDH3 or TDH1 or TDH2
   Evidence: PMID 3905788

8. diphosphoglyceromutase, EC 5.4.2.11
   1,3-bisphospho-D-glycerate ⇌ 2,3-bisphospho-D-glyceric acid + H+  (cytoplasm)
   Genes: GPM1
   Evidence: PMID 6313356

9. phosphoglycerate kinase, EC 2.7.2.3
   1,3-bisphospho-D-glycerate + ADP ⇌ 3-phosphonato-D-glycerate(3-) + ATP  (cytoplasm)
   Genes: PGK1
   Evidence: PMID 6347186

10. phosphoglycerate mutase, EC 5.4.2.11
   3-phosphonato-D-glycerate(3-) ⇌ 2-phospho-D-glyceric acid  (cytoplasm)
   Genes: YOR283W or GPM1
   Evidence: PMID 3033435

11. enolase, EC 4.2.1.11
   2-phospho-D-glyceric acid ⇌ H2O + phosphoenolpyruvate  (cytoplasm)
   Genes: ERR2 or ENO1 or ENO2 or ERR3 or ERR1
   Evidence: PMID 7520111

12. pyruvate kinase, EC 2.7.1.40
   ADP + H+ + phosphoenolpyruvate → ATP + pyruvate  (cytoplasm)
   Genes: CDC19 or PYK2
   Evidence: PMID 6185493

13. pyruvate decarboxylase, EC 4.1.1.-, 4.1.1.1, 4.1.1.43, 4.1.1.74
   H+ + pyruvate → acetaldehyde + CO2  (cytoplasm)
   Genes: PDC6 or PDC1 or PDC5

14. aldehyde dehydrogenase (acetaldehyde, NADP), EC 1.2.1.4
   acetaldehyde + H2O + NADP(+) → acetate + 2 H+ + NADPH  (cytoplasm)
   Genes: ALD6
   Evidence: PMID 15256563

15. pyruvate decarboxylase (acetoin-forming), EC 4.1.1.-, 4.1.1.1, 4.1.1.43, 4.1.1.74
   acetaldehyde + H+ + pyruvate → (R)-acetoin + CO2  (cytoplasm)
   Genes: PDC6 or PDC1 or PDC5
   Evidence: PMID 12902239

16. alcohol dehydrogenase, (acetaldehyde to ethanol), EC 1.1.1.1
   acetaldehyde + H+ + NADH → ethanol + NAD  (cytoplasm)
   Genes: ADH5 or ADH1
   Evidence: PMID 12499363

17. alcohol dehydrogenase (ethanol to acetaldehyde), EC 1.1.1.1
   ethanol + NAD → acetaldehyde + H+ + NADH  (cytoplasm)
   Genes: ADH2
   Evidence: PMID 12702265

18. acetaldehyde dehydrogenase, EC 1.2.1.3
   acetaldehyde + H2O + NAD → acetate + 2 H+ + NADH  (cytoplasm)
   Genes: HFD1 or ALD2 or ALD5 or ALD4
   Note: MetaNetX ID curated (PR #220) | KEGG ID curated (PR #220) | model.S(601,851) curated (PR #222)

19. hexokinase (D-fructose:ATP), EC 2.7.1.1
   ATP + D-fructose → ADP + D-fructose 6-phosphate + H+  (cytoplasm)
   Genes: NGK1 or HXK1 or HXK2

20. glucose-6-phosphate isomerase, EC 5.3.1.9
   D-glucose 6-phosphate ⇌ D-fructose 6-phosphate  (cytoplasm)
   Genes: PGI1
   Evidence: PMID 8435847
   Note: alternative MetaNetX ID MNXR130328 (PR #220)

21. phosphofructokinase, EC 2.7.1.11
   ATP + D-fructose 6-phosphate → ADP + D-fructose 1,6-bisphosphate + H+  (cytoplasm)
   Genes: PFK1 and PFK2
   Evidence: PMID 3007939

22. hexokinase (D-glucose:ATP), EC 2.7.1.1, 2.7.1.2
   ATP + D-glucose → ADP + D-glucose 6-phosphate + H+  (cytoplasm)
   Genes: NGK1 or GLK1 or HXK1 or HXK2 or EMI2
   Evidence: PMID 6394965

23. hexokinase (D-mannose:ATP), EC 2.7.1.1
   ATP + D-mannose → ADP + D-mannose 6-phosphate + H+  (cytoplasm)
   Genes: NGK1 or HXK1 or HXK2

24. phosphofructokinase (s7p), EC 2.7.1.11
   ATP + sedoheptulose 7-phosphate → ADP + H+ + sedoheptulose 1,7-bisphosphate  (cytoplasm)
   Genes: PFK1 and PFK2

25. pyruvate dehydrogenase, EC 1.2.4.1, 1.8.1.4, 2.3.1.12
   CoA + NAD + pyruvate → acetyl-CoA + CO2 + NADH  (mitochondrion)
   Genes: PDB1 and PDA1 and LPD1 and PDX1 and LAT1
   Evidence: PMID 8433986

26. alpha-D-Glucose 6-phosphate ketol-isomerase, EC 5.1.3.15
   alpha-D-Glucose 6-phosphate ⇌ beta-D-Glucose 6-phosphate  (cytoplasm)
   Genes: YMR099C
   Note: added after new annotation (PR #142)

Subsystem: Glycolysis / gluconeogenesis